One subsystem of BP (cumbof/muODE), a genome-scale metabolic model of an organism or community that the file does not name: 5 reactions and 2 genes.

1. D-Glucitol:NAD+ 2-oxidoreductase, EC 1.1.1.14
   NAD + Sorbitol <=> H+ + NADH + D-Fructose  (cytosol)
   Genes: ABXX02000001_1_290
   KEGG R00875; MetaNetX MNXR104283

2. ATP:D-fructose 6-phosphotransferase, EC 2.7.1.1, 2.7.1.2
   ATP + D-Fructose => H+ + ADP + D-fructose-6-phosphate  (cytosol)
   Genes: ABXX02000003_1_392
   KEGG R00760; MetaNetX MNXR106668

3. ATP:D-fructose 6-phosphotransferase, EC 2.7.1.1, 2.7.1.2
   ATP + D-Fructose => H+ + ADP + 6-O-phosphonato-beta-D-fructofuranose  (cytosol)
   Genes: ABXX02000003_1_392

4. L-iditol:NAD+ 2-oxidoreductase, EC 1.1.1.14
   NAD + L-Iditol <=> H+ + NADH + L-Sorbose  (cytosol)
   Genes: ABXX02000001_1_290
   KEGG R07145; MetaNetX MNXR110845

5. ATP:D-fructose 6-phosphotransferase, EC 2.7.1.1, 2.7.1.2
   ATP + FRUCTOSE => H+ + ADP + 6-O-phosphonato-beta-D-fructofuranose  (cytosol)
   Genes: ABXX02000003_1_392

Subsystem: D-sorbitol degradation I